A KEGG organism pathway
Organism: Pseudomonas tritici (Prokaryotes > Bacteria > other Gammaproteobacteria > Pseudomonas) (part 3 of 10)
The steps and any description are KEGG's general ones. This genome's genes are matched to them by orthology.

## Reaction sequence 16
5) 2-Phospho-4-(cytidine 5'-diphospho)-2-C-methyl-D-erythritol <=> 2-C-Methyl-D-erythritol 2,4-cyclodiphosphate. 2-Phospho-4-(cytidine 5'-diphospho)-2-C-methyl-D-erythritol <=> 2-C-Methyl-D-erythritol 2,4-cyclodiphosphate + CMP (R05637, EC 4.6.1.12). Catalysed by 2-C-methyl-D-erythritol 2,4-cyclodiphosphate synthase: ispF (HU722_0007540).
6) 2-C-Methyl-D-erythritol 2,4-cyclodiphosphate <=> 1-Hydroxy-2-methyl-2-butenyl 4-diphosphate. 2-C-Methyl-D-erythritol 2,4-cyclodiphosphate + 2 Reduced ferredoxin <=> 1-Hydroxy-2-methyl-2-butenyl 4-diphosphate + H2O + 2 Oxidized ferredoxin (R08689, EC 1.17.7.1). Catalysed by (E)-4-hydroxy-3-methylbut-2-enyl-diphosphate synthase: ispG (HU722_0024145). Alternatively: 1-Hydroxy-2-methyl-2-butenyl 4-diphosphate + H2O + Oxidized flavodoxin <=> 2-C-Methyl-D-erythritol 2,4-cyclodiphosphate + Reduced flavodoxin (R10859, EC 1.17.7.3). Catalysed by (E)-4-hydroxy-3-methylbut-2-enyl-diphosphate synthase: ispG.
7) 1-Hydroxy-2-methyl-2-butenyl 4-diphosphate <=> Isopentenyl diphosphate. 1-Hydroxy-2-methyl-2-butenyl 4-diphosphate + 2 Reduced ferredoxin + 2 H+ <=> Isopentenyl diphosphate + 2 Oxidized ferredoxin + H2O (R05884, EC 1.17.7.4). Catalysed by 4-hydroxy-3-methylbut-2-en-1-yl diphosphate reductase: ispH (HU722_0005055).
8) Isopentenyl diphosphate <=> Dimethylallyl diphosphate (R01123, EC 5.3.3.2). Catalysed by isopentenyl-diphosphate Delta-isomerase: idi (HU722_0014545).

## Reaction sequence 17
1) Oxaloacetate + Propanoyl-CoA <=> 2-Methylcitrate. 2-Methylcitrate + CoA <=> Propanoyl-CoA + Oxaloacetate + H2O (R00931, EC 2.3.3.5). Catalysed by 2-methylcitrate synthase: prpC.
2) 2-Methylcitrate <=> 2-Methyl-trans-aconitate. 2-Methylcitrate <=> 2-Methyl-trans-aconitate + H2O (R11263, EC 4.2.1.117). Catalysed by 2-methylcitrate dehydratase (2-methyl-trans-aconitate forming): acnD (HU722_0021830).
3) 2-Methyl-trans-aconitate <=> (Z)-But-2-ene-1,2,3-tricarboxylate (R11264, EC 5.3.3.-). Catalysed by 2-methylaconitate isomerase: prpF (HU722_0021825).
* Alternative to steps 2-3: 2-Methylcitrate <=> (Z)-But-2-ene-1,2,3-tricarboxylate. 2-Methylcitrate <=> (Z)-But-2-ene-1,2,3-tricarboxylate + H2O (R04424, EC 4.2.1.79). Catalysed by 2-methylcitrate dehydratase: prpD (HU722_0021820).
4) (Z)-But-2-ene-1,2,3-tricarboxylate <=> (2S,3R)-3-Hydroxybutane-1,2,3-tricarboxylate. (2S,3R)-3-Hydroxybutane-1,2,3-tricarboxylate <=> (Z)-But-2-ene-1,2,3-tricarboxylate + H2O (R04425, EC 4.2.1.99). Catalysed by aconitate hydratase 2 / 2-methylisocitrate dehydratase: acnB; aconitate hydratase A / 2-methylisocitrate dehydratase: acnA.
5) (2S,3R)-3-Hydroxybutane-1,2,3-tricarboxylate <=> Succinate. (2S,3R)-3-Hydroxybutane-1,2,3-tricarboxylate <=> Pyruvate + Succinate (R00409, EC 4.1.3.30). Catalysed by isocitrate/methylisocitrate lyase: aceA (HU722_0017955); methylisocitrate lyase: prpB (HU722_0021840).
6) Succinate <=> Fumarate. Reaction R02164 (sdhA, HU722_0009950, sdhC, sdhD), as in step 8 of reaction sequence 3.
7) Fumarate <=> (S)-Malate. Reaction R01082 (HU722_0023630, HU722_0005595, HU722_0020115), as in step 9 of reaction sequence 3.
8) (S)-Malate <=> Oxaloacetate. Reaction R00361 (mqo), as in step 10 of reaction sequence 3.

## Reaction sequence 18
1) ADP <=> dADP. dADP + Thioredoxin disulfide + H2O <=> Thioredoxin + ADP (R02017, EC 1.17.4.1). Catalysed by ribonucleoside-diphosphate reductase alpha chain: HU722_0022550; ribonucleoside-diphosphate reductase beta chain: HU722_0013785, HU722_0022760.
2) dADP <=> dATP. ATP + dADP <=> ADP + dATP (R01137, EC 2.7.4.6). Catalysed by nucleoside-diphosphate kinase: ndk (HU722_0024165).
3) New starting compound: GDP <=> dGDP. dGDP + Thioredoxin disulfide + H2O <=> GDP + Thioredoxin (R02019, EC 1.17.4.1). Catalysed by ribonucleoside-diphosphate reductase alpha chain: HU722_0022550; ribonucleoside-diphosphate reductase beta chain: HU722_0013785, HU722_0022760.
4) dGDP <=> dGTP. ATP + dGDP <=> ADP + dGTP (R01857, EC 2.7.4.6). Catalysed by nucleoside-diphosphate kinase: ndk.
5) New starting compound: CDP <=> dCDP. dCDP + Thioredoxin disulfide + H2O <=> Thioredoxin + CDP (R02024, EC 1.17.4.1). Catalysed by ribonucleoside-diphosphate reductase alpha chain: HU722_0022550; ribonucleoside-diphosphate reductase beta chain: HU722_0013785, HU722_0022760.
6) dCDP <=> dCTP. ATP + dCDP <=> ADP + dCTP (R02326, EC 2.7.4.6). Catalysed by nucleoside-diphosphate kinase: ndk.
7) New starting compound: UDP <=> dUDP. dUDP + Thioredoxin disulfide + H2O <=> Thioredoxin + UDP (R02018, EC 1.17.4.1). Catalysed by ribonucleoside-diphosphate reductase alpha chain: HU722_0022550; ribonucleoside-diphosphate reductase beta chain: HU722_0013785, HU722_0022760.
8) dUDP <=> dUTP. ATP + dUDP <=> ADP + dUTP (R02331, EC 2.7.4.6). Catalysed by nucleoside-diphosphate kinase: ndk.

## Reaction sequence 19
1) Oxaloacetate <=> Phosphoenolpyruvate. ATP + Oxaloacetate <=> ADP + Phosphoenolpyruvate + CO2 (R00341, EC 4.1.1.49). Catalysed by phosphoenolpyruvate carboxykinase (ATP): HU722_0002290.
2) Phosphoenolpyruvate <=> 2-Phospho-D-glycerate. 2-Phospho-D-glycerate <=> Phosphoenolpyruvate + H2O (R00658, EC 4.2.1.11). Catalysed by enolase 1/2/3: eno (HU722_0007510).
3) 2-Phospho-D-glycerate <=> 3-Phospho-D-glycerate (R01518, EC 5.4.2.12). Catalysed by 2,3-bisphosphoglycerate-independent phosphoglycerate mutase: gpmI (HU722_0002595).
4) 3-Phospho-D-glycerate <=> 3-Phospho-D-glyceroyl phosphate. ATP + 3-Phospho-D-glycerate <=> ADP + 3-Phospho-D-glyceroyl phosphate (R01512, EC 2.7.2.3). Catalysed by phosphoglycerate kinase: HU722_0027520.
5) 3-Phospho-D-glyceroyl phosphate <=> D-Glyceraldehyde 3-phosphate. D-Glyceraldehyde 3-phosphate + Orthophosphate + NAD+ <=> 3-Phospho-D-glyceroyl phosphate + NADH + H+ (R01061, EC 1.2.1.12). Catalysed by glyceraldehyde 3-phosphate dehydrogenase (phosphorylating): HU722_0008825, gap (HU722_0023690).
6) D-Glyceraldehyde 3-phosphate <=> Glycerone phosphate (R01015, EC 5.3.1.1). Catalysed by triosephosphate isomerase (TIM): tpiA (HU722_0025080).
7) Glycerone phosphate + D-Glyceraldehyde 3-phosphate <=> D-Fructose 1,6-bisphosphate. D-Fructose 1,6-bisphosphate <=> Glycerone phosphate + D-Glyceraldehyde 3-phosphate (R01068, EC 4.1.2.13). Catalysed by fructose-bisphosphate aldolase, class II: fba (HU722_0027505).
8) D-Fructose 1,6-bisphosphate <=> D-Fructose 6-phosphate. D-Fructose 1,6-bisphosphate + H2O <=> D-Fructose 6-phosphate + Orthophosphate (R00762, EC 3.1.3.11). Catalysed by fructose-1,6-bisphosphatase I: HU722_0002680.

## Reaction sequence 20
1) L-Glutamyl-tRNA(Glu) <=> (S)-4-Amino-5-oxopentanoate. Reaction R04109 (hemA), as in step 2 of reaction sequence 8.
2) (S)-4-Amino-5-oxopentanoate <=> 5-Aminolevulinate. Reaction R02272 (HU722_0019980, hemL, HU722_0026215), as in step 3 of reaction sequence 8.
3) 5-Aminolevulinate <=> Porphobilinogen. Reaction R00036 (hemB), as in step 4 of reaction sequence 8.
4) Porphobilinogen <=> Hydroxymethylbilane. Reaction R00084 (hemC), as in step 5 of reaction sequence 8.
5) Hydroxymethylbilane <=> Uroporphyrinogen III. Reaction R03165 (HU722_0028615), as in step 6 of reaction sequence 8.
6) Uroporphyrinogen III <=> Precorrin 2. 2 S-Adenosyl-L-methionine + Uroporphyrinogen III <=> 2 S-Adenosyl-L-homocysteine + Precorrin 2 (R03194, EC 2.1.1.107). Catalysed by uroporphyrin-III C-methyltransferase / precorrin-2 dehydrogenase / sirohydrochlorin ferrochelatase: cysG (HU722_0017840); uroporphyrin-III C-methyltransferase: cobA (HU722_0021740); uroporphyrin-III C-methyltransferase: HU722_0028610.
7) Precorrin 2 <=> Sirohydrochlorin. Precorrin 2 + NAD+ <=> Sirohydrochlorin + NADH + H+ (R03947, EC 1.3.1.76). Catalysed by uroporphyrin-III C-methyltransferase / precorrin-2 dehydrogenase / sirohydrochlorin ferrochelatase: cysG.
8) Sirohydrochlorin <=> Siroheme. Siroheme + 2 H+ <=> Fe2+ + Sirohydrochlorin (R02864, EC 4.99.1.4). Catalysed by uroporphyrin-III C-methyltransferase / precorrin-2 dehydrogenase / sirohydrochlorin ferrochelatase: cysG.

## Reaction sequence 21
1) GTP <=> Formamidopyrimidine nucleoside triphosphate. Reaction R00428 (folE, HU722_0000635), as in step 1 of reaction sequence 4.
2) Formamidopyrimidine nucleoside triphosphate <=> 2,5-Diaminopyrimidine nucleoside triphosphate. Reaction R05046 (folE, HU722_0000635), as in step 2 of reaction sequence 4.
3) 2,5-Diaminopyrimidine nucleoside triphosphate <=> 2,5-Diamino-6-(5'-triphosphoryl-3',4'-trihydroxy-2'-oxopentyl)-amino-4-oxopyrimidine. Reaction R05048 (folE, HU722_0000635), as in step 3 of reaction sequence 4.
4) 2,5-Diamino-6-(5'-triphosphoryl-3',4'-trihydroxy-2'-oxopentyl)-amino-4-oxopyrimidine <=> 7,8-Dihydroneopterin 3'-triphosphate. Reaction R04639 (folE, HU722_0000635), as in step 4 of reaction sequence 4.
5) 7,8-Dihydroneopterin 3'-triphosphate <=> 6-Carboxy-5,6,7,8-tetrahydropterin. 7,8-Dihydroneopterin 3'-triphosphate + H2O <=> 6-Carboxy-5,6,7,8-tetrahydropterin + Acetaldehyde + Triphosphate (R09959, EC 4.1.2.50). Catalysed by 6-pyruvoyltetrahydropterin/6-carboxytetrahydropterin synthase: queD (HU722_0010780).
6) 6-Carboxy-5,6,7,8-tetrahydropterin <=> 7-Carboxy-7-carbaguanine. 6-Carboxy-5,6,7,8-tetrahydropterin <=> 7-Carboxy-7-carbaguanine + Ammonia (R10002, EC 4.3.99.3). Catalysed by 7-carboxy-7-deazaguanine synthase: queE (HU722_0023400).
7) 7-Carboxy-7-carbaguanine <=> 7-Cyano-7-carbaguanine. 2 ATP + Ammonia + 7-Carboxy-7-carbaguanine <=> 2 AMP + 2 Diphosphate + 7-Cyano-7-carbaguanine (R09978, EC 6.3.4.20). Catalysed by 7-cyano-7-deazaguanine synthase: queC (HU722_0023395).
8) 7-Cyano-7-carbaguanine <=> 7-Aminomethyl-7-carbaguanine. 7-Aminomethyl-7-carbaguanine + 2 NADP+ <=> 7-Cyano-7-carbaguanine + 2 NADPH + 2 H+ (R07605, EC 1.7.1.13). Catalysed by 7-cyano-7-deazaguanine reductase: queF (HU722_0008880).

## Reaction sequence 22
1) Phosphoenolpyruvate + D-Erythrose 4-phosphate <=> 2-Dehydro-3-deoxy-D-arabino-heptonate 7-phosphate. Phosphoenolpyruvate + D-Erythrose 4-phosphate + H2O <=> 2-Dehydro-3-deoxy-D-arabino-heptonate 7-phosphate + Orthophosphate (R01826, EC 2.5.1.54). Catalysed by 3-deoxy-7-phosphoheptulonate synthase: HU722_0009470, HU722_0009565, HU722_0011325.
2) 2-Dehydro-3-deoxy-D-arabino-heptonate 7-phosphate <=> 3-Dehydroquinate. 2-Dehydro-3-deoxy-D-arabino-heptonate 7-phosphate <=> 3-Dehydroquinate + Orthophosphate (R03083, EC 4.2.3.4). Catalysed by 3-dehydroquinate synthase: aroB (HU722_0002975).
3) 3-Dehydroquinate <=> 3-Dehydroshikimate. 3-Dehydroquinate <=> 3-Dehydroshikimate + H2O (R03084, EC 4.2.1.10). Catalysed by 3-dehydroquinate dehydratase II: aroQ (HU722_0004000), aroQ (HU722_0025750).
4) 3-Dehydroshikimate <=> Shikimate. Shikimate + NADP+ <=> 3-Dehydroshikimate + NADPH + H+ (R02413, EC 1.1.1.25). Catalysed by shikimate dehydrogenase: aroE (HU722_0001130).
5) Shikimate <=> Shikimate 3-phosphate. ATP + Shikimate <=> ADP + Shikimate 3-phosphate (R02412, EC 2.7.1.71). Catalysed by shikimate kinase: aroK (HU722_0002970).
6) Shikimate 3-phosphate <=> 5-O-(1-Carboxyvinyl)-3-phosphoshikimate. Phosphoenolpyruvate + Shikimate 3-phosphate <=> Orthophosphate + 5-O-(1-Carboxyvinyl)-3-phosphoshikimate (R03460, EC 2.5.1.19). Catalysed by 3-phosphoshikimate 1-carboxyvinyltransferase: HU722_0013725; cyclohexadieny/prephenate dehydrogenase / 3-phosphoshikimate 1-carboxyvinyltransferase: HU722_0009200.
7) 5-O-(1-Carboxyvinyl)-3-phosphoshikimate <=> Chorismate. 5-O-(1-Carboxyvinyl)-3-phosphoshikimate <=> Chorismate + Orthophosphate (R01714, EC 4.2.3.5). Catalysed by chorismate synthase: aroC (HU722_0020220).

## Reaction sequence 23
1) D-Erythrose 4-phosphate <=> 4-Phospho-D-erythronate. D-Erythrose 4-phosphate + NAD+ + H2O <=> 4-Phospho-D-erythronate + NADH + H+ (R01825, EC 1.2.1.72). Catalysed by D-erythrose 4-phosphate dehydrogenase: epd (HU722_0027525).
2) 4-Phospho-D-erythronate <=> 2-Oxo-3-hydroxy-4-phosphobutanoate. 4-Phospho-D-erythronate + NAD+ <=> 2-Oxo-3-hydroxy-4-phosphobutanoate + NADH + H+ (R04210, EC 1.1.1.290). Catalysed by erythronate-4-phosphate dehydrogenase: pdxB (HU722_0008720).
3) 2-Oxo-3-hydroxy-4-phosphobutanoate <=> O-Phospho-4-hydroxy-L-threonine. O-Phospho-4-hydroxy-L-threonine + 2-Oxoglutarate <=> 2-Oxo-3-hydroxy-4-phosphobutanoate + L-Glutamate (R05085, EC 2.6.1.52). Catalysed by phosphoserine aminotransferase: serC (HU722_0009185), serC (HU722_0019705).
4) O-Phospho-4-hydroxy-L-threonine <=> 2-Amino-3-oxo-4-phosphonooxybutyrate. O-Phospho-4-hydroxy-L-threonine + NAD+ <=> 2-Amino-3-oxo-4-phosphonooxybutyrate + NADH + H+ (R05681, EC 1.1.1.262). Catalysed by 4-hydroxythreonine-4-phosphate dehydrogenase: pdxA (HU722_0026900).
5) 2-Amino-3-oxo-4-phosphonooxybutyrate <=> 3-Amino-2-oxopropyl phosphate. 2-Amino-3-oxo-4-phosphonooxybutyrate <=> 3-Amino-2-oxopropyl phosphate + CO2 (R07406, EC 1.1.1.262). Catalysed by 4-hydroxythreonine-4-phosphate dehydrogenase: pdxA.
6) 3-Amino-2-oxopropyl phosphate <=> Pyridoxine phosphate. 3-Amino-2-oxopropyl phosphate + 1-Deoxy-D-xylulose 5-phosphate <=> Pyridoxine phosphate + Orthophosphate + 2 H2O (R05838, EC 2.6.99.2). Catalysed by pyridoxine 5-phosphate synthase: pdxJ (HU722_0006530).
7) Pyridoxine phosphate <=> Pyridoxal phosphate. Pyridoxine phosphate + Oxygen <=> Hydrogen peroxide + Pyridoxal phosphate (R00278, EC 1.4.3.5). Catalysed by pyridoxamine 5'-phosphate oxidase: pdxH (HU722_0007725).

## Reaction sequence 24
1) Betaine <=> N,N-Dimethylglycine. Betaine + NADH + H+ + Oxygen <=> N,N-Dimethylglycine + NAD+ + Formaldehyde + H2O (R13016, EC 1.14.13.251). Catalysed by glycine betaine monooxygenase A: gbcA (HU722_0027295); glycine betaine monooxygenase B: gbcB (HU722_0027290).
2) N,N-Dimethylglycine <=> Sarcosine. N,N-Dimethylglycine + 2 Oxidized ferredoxin + H2O <=> Sarcosine + Formaldehyde + 2 Reduced ferredoxin + 2 H+ (R13028, EC 1.5.7.3). Catalysed by N,N-dimethylglycine/sarcosine dehydrogenase: dgcA (HU722_0027315); N,N-dimethylglycine/sarcosine dehydrogenase ferredoxin subunit: dgcB (HU722_0027310); N,N-dimethylglycine/sarcosine catabolism electron transfer flavoprotein subunit alpha: HU722_0027305; N,N-dimethylglycine/sarcosine catabolism electron transfer flavoprotein subunit beta: HU722_0027300.
3) Sarcosine <=> Glycine. Sarcosine + H2O + Oxygen <=> Glycine + Formaldehyde + Hydrogen peroxide (R00610, EC 1.5.3.1). Catalysed by sarcosine oxidase, subunit alpha: HU722_0011490, HU722_0027240; sarcosine oxidase, subunit beta: HU722_0011500, HU722_0027250; sarcosine oxidase, subunit delta: HU722_0011495, HU722_0027245; sarcosine oxidase, subunit gamma: HU722_0011485, HU722_0027235. Alternatively: Sarcosine + Tetrahydrofolate + Oxygen <=> Glycine + 5,10-Methylenetetrahydrofolate + Hydrogen peroxide (R12967, EC 1.5.3.24). Catalysed by sarcosine oxidase, subunit alpha: HU722_0011490, HU722_0027240; sarcosine oxidase, subunit beta: HU722_0011500, HU722_0027250; sarcosine oxidase, subunit delta: HU722_0011495, HU722_0027245; sarcosine oxidase, subunit gamma: HU722_0011485, HU722_0027235. Alternatively: Sarcosine + 2 Oxidized ferredoxin + H2O <=> Glycine + Formaldehyde + 2 Reduced ferredoxin + 2 H+ (R13029, EC 1.5.7.3). Catalysed by N,N-dimethylglycine/sarcosine dehydrogenase: dgcA; N,N-dimethylglycine/sarcosine dehydrogenase ferredoxin subunit: dgcB; N,N-dimethylglycine/sarcosine catabolism electron transfer flavoprotein subunit alpha: HU722_0027305; N,N-dimethylglycine/sarcosine catabolism electron transfer flavoprotein subunit beta: HU722_0027300.
4) Glycine <=> L-Serine. 5,10-Methylenetetrahydrofolate + Glycine + H2O <=> Tetrahydrofolate + L-Serine (R00945, EC 2.1.2.1). Catalysed by glycine hydroxymethyltransferase: HU722_0019685, HU722_0019715, HU722_0025585, HU722_0027255.
5) L-Serine <=> Pyruvate. L-Serine <=> Pyruvate + Ammonia (R00220, EC 4.3.1.17, 4.3.1.19). Catalysed by L-serine dehydratase: HU722_0006400, HU722_0023360, HU722_0027385; threonine dehydratase: ilvA (HU722_0013520), ilvA (HU722_0028100).

## Reaction sequence 25
1) D-Fructose 6-phosphate <=> D-Glucosamine 6-phosphate. L-Glutamine + D-Fructose 6-phosphate <=> L-Glutamate + D-Glucosamine 6-phosphate (R00768, EC 2.6.1.16). Catalysed by glutamine---fructose-6-phosphate transaminase (isomerizing): glmS (HU722_0000895), HU722_0023990.
2) D-Glucosamine 6-phosphate <=> alpha-D-Glucosamine 1-phosphate. alpha-D-Glucosamine 1-phosphate <=> D-Glucosamine 6-phosphate (R02060, EC 5.4.2.10). Catalysed by phosphoglucosamine mutase: glmM (HU722_0025085).
3) alpha-D-Glucosamine 1-phosphate <=> N-Acetyl-alpha-D-glucosamine 1-phosphate. Acetyl-CoA + alpha-D-Glucosamine 1-phosphate <=> CoA + N-Acetyl-alpha-D-glucosamine 1-phosphate (R05332, EC 2.3.1.157). Catalysed by bifunctional UDP-N-acetylglucosamine pyrophosphorylase / glucosamine-1-phosphate N-acetyltransferase: glmU (HU722_0000905), HU722_0013865.
4) N-Acetyl-alpha-D-glucosamine 1-phosphate <=> UDP-N-acetyl-alpha-D-glucosamine. UTP + N-Acetyl-alpha-D-glucosamine 1-phosphate <=> Diphosphate + UDP-N-acetyl-alpha-D-glucosamine (R00416, EC 2.7.7.23). Catalysed by bifunctional UDP-N-acetylglucosamine pyrophosphorylase / glucosamine-1-phosphate N-acetyltransferase: glmU, HU722_0013865.
5) UDP-N-acetyl-alpha-D-glucosamine <=> UDP-N-acetyl-3-(1-carboxyvinyl)-D-glucosamine. Phosphoenolpyruvate + UDP-N-acetyl-alpha-D-glucosamine <=> UDP-N-acetyl-3-(1-carboxyvinyl)-D-glucosamine + Orthophosphate (R00660, EC 2.5.1.7). Catalysed by UDP-N-acetylglucosamine 1-carboxyvinyltransferase: murA (HU722_0005695).
6) UDP-N-acetyl-3-(1-carboxyvinyl)-D-glucosamine <=> UDP-N-acetylmuramate. UDP-N-acetylmuramate + NAD+ <=> UDP-N-acetyl-3-(1-carboxyvinyl)-D-glucosamine + NADH + H+ (R03191, EC 1.3.1.98). Catalysed by UDP-N-acetylmuramate dehydrogenase: murB (HU722_0017690). Alternatively: UDP-N-acetylmuramate + NADP+ <=> UDP-N-acetyl-3-(1-carboxyvinyl)-D-glucosamine + NADPH + H+ (R03192, EC 1.3.1.98). Catalysed by UDP-N-acetylmuramate dehydrogenase: murB.

## Reaction sequence 26
1) Chorismate <=> Anthranilate. Chorismate + Ammonia <=> Anthranilate + Pyruvate + H2O (R00985, EC 4.1.3.27). Catalysed by anthranilate synthase component I: trpE (HU722_0026820); anthranilate synthase component II: HU722_0026815. Alternatively: Chorismate + L-Glutamine <=> Anthranilate + Pyruvate + L-Glutamate (R00986, EC 4.1.3.27). Catalysed by anthranilate synthase component I: trpE; anthranilate synthase component II: HU722_0026815.
2) Anthranilate <=> N-(5-Phospho-D-ribosyl)anthranilate. N-(5-Phospho-D-ribosyl)anthranilate + Diphosphate <=> Anthranilate + 5-Phospho-alpha-D-ribose 1-diphosphate (R01073, EC 2.4.2.18). Catalysed by anthranilate phosphoribosyltransferase: trpD (HU722_0026810).
3) N-(5-Phospho-D-ribosyl)anthranilate <=> 1-(2-Carboxyphenylamino)-1-deoxy-D-ribulose 5-phosphate (R03509, EC 5.3.1.24). Catalysed by phosphoribosylanthranilate isomerase: HU722_0019415.
4) 1-(2-Carboxyphenylamino)-1-deoxy-D-ribulose 5-phosphate <=> Indoleglycerol phosphate. 1-(2-Carboxyphenylamino)-1-deoxy-D-ribulose 5-phosphate <=> Indoleglycerol phosphate + CO2 + H2O (R03508, EC 4.1.1.48). Catalysed by indole-3-glycerol phosphate synthase: trpC (HU722_0026805).
5) Indoleglycerol phosphate <=> L-Tryptophan. L-Serine + Indoleglycerol phosphate <=> L-Tryptophan + D-Glyceraldehyde 3-phosphate + H2O (R02722, EC 4.2.1.20). Catalysed by tryptophan synthase alpha chain: trpA (HU722_0001190); tryptophan synthase beta chain: trpB (HU722_0001195).

## Reaction sequence 27
1) L-Glutamate <=> N-Acetyl-L-glutamate. Acetyl-CoA + L-Glutamate <=> CoA + N-Acetyl-L-glutamate (R00259, EC 2.3.1.1). Catalysed by glutamate N-acetyltransferase / amino-acid N-acetyltransferase: argJ (HU722_0023530); amino-acid N-acetyltransferase: argA (HU722_0028285).
2) N-Acetyl-L-glutamate <=> N-Acetyl-L-glutamate 5-phosphate. ATP + N-Acetyl-L-glutamate <=> ADP + N-Acetyl-L-glutamate 5-phosphate (R02649, EC 2.7.2.8). Catalysed by acetylglutamate kinase: argB (HU722_0000125).
3) N-Acetyl-L-glutamate 5-phosphate <=> N-Acetyl-L-glutamate 5-semialdehyde. N-Acetyl-L-glutamate 5-semialdehyde + Orthophosphate + NADP+ <=> N-Acetyl-L-glutamate 5-phosphate + NADPH + H+ (R03443, EC 1.2.1.38). Catalysed by N-acetyl-gamma-glutamyl-phosphate reductase: argC (HU722_0026755).
4) N-Acetyl-L-glutamate 5-semialdehyde <=> N-Acetylornithine. N-Acetylornithine + 2-Oxoglutarate <=> N-Acetyl-L-glutamate 5-semialdehyde + L-Glutamate (R02283, EC 2.6.1.11). Catalysed by acetylornithine/N-succinyldiaminopimelate aminotransferase: HU722_0009090, HU722_0019690, HU722_0027040.
5) N-Acetylornithine <=> L-Ornithine. N-Acetylornithine + H2O <=> Acetate + L-Ornithine (R00669, EC 3.5.1.16). Catalysed by acetylornithine deacetylase: argE (HU722_0018935), argE (HU722_0028290). Alternatively: N-Acetylornithine + L-Glutamate <=> L-Ornithine + N-Acetyl-L-glutamate (R02282, EC 2.3.1.35). Catalysed by glutamate N-acetyltransferase / amino-acid N-acetyltransferase: argJ.

## Reaction sequence 28
1) Uracil <=> 5,6-Dihydrouracil. 5,6-Dihydrouracil + NAD+ <=> Uracil + NADH + H+ (R00977, EC 1.3.1.1). Catalysed by dihydropyrimidine dehydrogenase (NAD+) subunit PreT: HU722_0011000; dihydropyrimidine dehydrogenase (NAD+) subunit PreA: preA (HU722_0010995).
2) 5,6-Dihydrouracil <=> 3-Ureidopropionate. 5,6-Dihydrouracil + H2O <=> 3-Ureidopropionate (R02269, EC 3.5.2.2). Catalysed by dihydropyrimidinase: hydA (HU722_0011005).
3) 3-Ureidopropionate <=> beta-Alanine. 3-Ureidopropionate + H2O <=> beta-Alanine + CO2 + Ammonia (R00905, EC 3.5.1.6). Catalysed by beta-ureidopropionase / N-carbamoyl-L-amino-acid hydrolase: HU722_0008415, HU722_0011015, HU722_0018635.
4) New starting compound: Thymine <=> (R)-5,6-Dihydrothymine. (R)-5,6-Dihydrothymine + NAD+ <=> Thymine + NADH + H+ (R11026, EC 1.3.1.1). Catalysed by dihydropyrimidine dehydrogenase (NAD+) subunit PreT: HU722_0011000; dihydropyrimidine dehydrogenase (NAD+) subunit PreA: preA.
5) (R)-5,6-Dihydrothymine <=> (R)-3-Ureidoisobutyrate. (R)-5,6-Dihydrothymine + H2O <=> (R)-3-Ureidoisobutyrate (R03055, EC 3.5.2.2). Catalysed by dihydropyrimidinase: hydA.
6) (R)-3-Ureidoisobutyrate <=> (R)-3-Amino-2-methylpropanoate. (R)-3-Ureidoisobutyrate + H2O <=> (R)-3-Amino-2-methylpropanoate + CO2 + Ammonia (R04666, EC 3.5.1.6). Catalysed by beta-ureidopropionase / N-carbamoyl-L-amino-acid hydrolase: HU722_0008415, HU722_0011015, HU722_0018635.

## Reaction sequence 29
1) L-Aspartate <=> 4-Phospho-L-aspartate. Reaction R00480 (HU722_0022660), as in step 1 of reaction sequence 9.
2) 4-Phospho-L-aspartate <=> L-Aspartate 4-semialdehyde. Reaction R02291 (asd), as in step 2 of reaction sequence 9.
3) L-Aspartate 4-semialdehyde <=> L-Homoserine. L-Homoserine + NAD+ <=> L-Aspartate 4-semialdehyde + NADH + H+ (R01773, EC 1.1.1.3). Catalysed by homoserine dehydrogenase: HU722_0023885. Alternatively: L-Homoserine + NADP+ <=> L-Aspartate 4-semialdehyde + NADPH + H+ (R01775, EC 1.1.1.3). Catalysed by homoserine dehydrogenase: HU722_0023885.
4) L-Homoserine <=> O-Phospho-L-homoserine. ATP + L-Homoserine <=> ADP + O-Phospho-L-homoserine (R01771, EC 2.7.1.39). Catalysed by phosphoserine / homoserine phosphotransferase: thrH (HU722_0021880); homoserine kinase type II: HU722_0001395.
5) O-Phospho-L-homoserine <=> L-Threonine. O-Phospho-L-homoserine + H2O <=> L-Threonine + Orthophosphate (R01466, EC 4.2.3.1). Catalysed by threonine synthase: thrC (HU722_0023880).

## Reaction sequence 30
1) UDP <=> dUDP. Reaction R02018 (HU722_0022550, HU722_0013785, HU722_0022760), as in step 7 of reaction sequence 18.
2) dUDP <=> dUTP. Reaction R02331 (ndk), as in step 8 of reaction sequence 18.
3) dUTP <=> dUMP. dUTP + H2O <=> dUMP + Diphosphate (R02100, EC 3.6.1.23). Catalysed by dUTP diphosphatase: dut (HU722_0000115).
4) dUMP <=> dTMP. dUMP + 5,10-Methylenetetrahydrofolate <=> Dihydrofolate + dTMP (R02101, EC 2.1.1.45). Catalysed by thymidylate synthase: HU722_0028055.
5) dTMP <=> dTDP. ATP + dTMP <=> ADP + dTDP (R02094, EC 2.7.4.9). Catalysed by dTMP kinase: tmk (HU722_0022425).
6) dTDP <=> dTTP. ATP + dTDP <=> ADP + dTTP (R02093, EC 2.7.4.6). Catalysed by nucleoside-diphosphate kinase: ndk.

## Reaction sequence 31 (genes listed for only part of it)
1) AMP <=> IMP. Reaction R00181. No gene is listed for this step.
2) IMP <=> Inosine. IMP + H2O <=> Inosine + Orthophosphate (R01126, EC 3.1.3.5, 3.1.3.-). Catalysed by 5'-nucleotidase: HU722_0009490, HU722_0014260; 5'/3'-nucleotidase: surE (HU722_0007550); GMP/IMP 5'-nucleotidase: yrfG (HU722_0002340).
3) From the substrate of step 1: AMP <=> Adenosine. AMP + H2O <=> Adenosine + Orthophosphate (R00183, EC 3.1.3.5). Catalysed by 5'-nucleotidase: HU722_0009490, HU722_0014260; 5'/3'-nucleotidase: surE.
4) Adenosine <=> Inosine. Adenosine + H2O <=> Inosine + Ammonia (R01560, EC 3.5.4.4). Catalysed by purine-nucleoside/S-methyl-5'-thioadenosine phosphorylase / adenosine deaminase: pgeF (HU722_0004705), pgeF (HU722_0005105).
5) Inosine <=> Hypoxanthine. Inosine + Orthophosphate <=> Hypoxanthine + alpha-D-Ribose 1-phosphate (R01863, EC 2.4.2.1). Catalysed by purine-nucleoside/S-methyl-5'-thioadenosine phosphorylase / adenosine deaminase: pgeF; purine/pyrimidine-nucleoside phosphorylase: HU722_0020675.
6) Hypoxanthine <=> Xanthine. Hypoxanthine + NAD+ + H2O <=> Xanthine + NADH + H+ (R01768, EC 1.17.1.4). Catalysed by xanthine dehydrogenase YagR molybdenum-binding subunit: HU722_0025675; xanthine dehydrogenase YagS FAD-binding subunit: HU722_0025680; xanthine dehydrogenase small subunit: xdhA (HU722_0021640); xanthine dehydrogenase large subunit: xdhB (HU722_0021645); xanthine dehydrogenase YagT iron-sulfur-binding subunit: HU722_0025685.
7) Xanthine <=> Urate. Xanthine + NAD+ + H2O <=> Urate + NADH + H+ (R02103, EC 1.17.1.4). Catalysed by xanthine dehydrogenase YagR molybdenum-binding subunit: HU722_0025675; xanthine dehydrogenase YagS FAD-binding subunit: HU722_0025680; xanthine dehydrogenase small subunit: xdhA; xanthine dehydrogenase large subunit: xdhB; xanthine dehydrogenase YagT iron-sulfur-binding subunit: HU722_0025685.

## Reaction sequence 32
1) IMP <=> Xanthosine 5'-phosphate. IMP + NAD+ + H2O <=> Xanthosine 5'-phosphate + NADH + H+ (R01130, EC 1.1.1.205). Catalysed by IMP dehydrogenase: guaB (HU722_0024080).
2) Xanthosine 5'-phosphate <=> GMP. ATP + Xanthosine 5'-phosphate + Ammonia <=> AMP + Diphosphate + GMP (R01230, EC 6.3.5.2). Catalysed by GMP synthase (glutamine-hydrolysing): HU722_0019735, guaA (HU722_0024075). Alternatively: ATP + Xanthosine 5'-phosphate + L-Glutamine + H2O <=> AMP + Diphosphate + GMP + L-Glutamate (R01231, EC 6.3.5.2). Catalysed by GMP synthase (glutamine-hydrolysing): HU722_0019735, guaA.
3) GMP <=> GDP. ATP + GMP <=> ADP + GDP (R00332, EC 2.7.4.8). Catalysed by guanylate kinase: gmk (HU722_0000155).
4) GDP <=> GTP. ATP + GDP <=> ADP + GTP (R00330, EC 2.7.4.6). Catalysed by nucleoside-diphosphate kinase: ndk.

## Reaction sequence 33
1) UMP <=> UDP. ATP + UMP <=> ADP + UDP (R00158, EC 2.7.4.22). Catalysed by uridylate kinase: pyrH (HU722_0007420).
2) UDP <=> UTP. ATP + UDP <=> ADP + UTP (R00156, EC 2.7.4.6). Catalysed by nucleoside-diphosphate kinase: ndk.
3) UTP <=> CTP. ATP + UTP + Ammonia <=> ADP + Orthophosphate + CTP (R00571, EC 6.3.4.2). Catalysed by CTP synthase: HU722_0007500. Alternatively: ATP + UTP + L-Glutamine + H2O <=> ADP + Orthophosphate + CTP + L-Glutamate (R00573, EC 6.3.4.2). Catalysed by CTP synthase: HU722_0007500.
4) CTP <=> CDP. ATP + CDP <=> ADP + CTP (R00570, EC 2.7.4.6). Catalysed by nucleoside-diphosphate kinase: ndk.

## Reaction sequence 34
1) L-Tyrosine <=> 3-(4-Hydroxyphenyl)pyruvate. L-Tyrosine + 2-Oxoglutarate <=> 3-(4-Hydroxyphenyl)pyruvate + L-Glutamate (R00734, EC 2.6.1.1, 2.6.1.57, 2.6.1.9). Catalysed by aspartate aminotransferase: HU722_0019960; aspartate aminotransferase: HU722_0020975; histidinol-phosphate aminotransferase: hisC, HU722_0024420; aromatic-amino-acid transaminase: HU722_0019530.
2) 3-(4-Hydroxyphenyl)pyruvate <=> Homogentisate. 3-(4-Hydroxyphenyl)pyruvate + Oxygen <=> Homogentisate + CO2 (R02521, EC 1.13.11.27). Catalysed by 4-hydroxyphenylpyruvate dioxygenase: hppD (HU722_0015410).
3) Homogentisate <=> 4-Maleylacetoacetate. Homogentisate + Oxygen <=> 4-Maleylacetoacetate (R02519, EC 1.13.11.5). Catalysed by homogentisate 1,2-dioxygenase: hmgA (HU722_0006350).
4) 4-Maleylacetoacetate <=> 4-Fumarylacetoacetate (R03181, EC 5.2.1.2). Catalysed by maleylacetoacetate isomerase: maiA (HU722_0006360).
5) 4-Fumarylacetoacetate <=> Acetoacetate + Fumarate. Acetoacetate + Fumarate <=> 4-Fumarylacetoacetate + H2O (R01364, EC 3.7.1.2). Catalysed by fumarylacetoacetase: fahA (HU722_0006355).

## Reaction sequence 35
1) L-Histidine <=> Urocanate. L-Histidine <=> Urocanate + Ammonia (R01168, EC 4.3.1.3). Catalysed by histidine ammonia-lyase: HU722_0002735, hutH (HU722_0002740), HU722_0003070.
2) Urocanate <=> 4-Imidazolone-5-propanoate. 4-Imidazolone-5-propanoate <=> Urocanate + H2O (R02914, EC 4.2.1.49). Catalysed by urocanate hydratase: hutU (HU722_0002710).

Name of this pathway: Metabolic pathways - Pseudomonas tritici
KEGG pathway ptrt01100
